irreversible_cochliobolus_maize_leaf_community (niazchebuet/mazie_CH): Reactions with no subsystem (part 114 of 174)
Organism: an organism or community that the file does not name
3767 reactions and 3447 genes.

2813. GDP-L-fucose beta-D-galactosyl-R 2-fucosyltransferase (rev) (R04081[c]_REV)
   Alpha-L-Fucosyl-1,2-Beta-D-Galactoside + H+ + GDP -> Beta-D-Galactosyl-R + GDP-L-Fucose  (cytosol)
   Genes: GRMZM5G870571 or GRMZM5G858456 or GRMZM5G870571 or GRMZM2G387087 or GRMZM5G870571 or GRMZM2G080696 or GRMZM5G870571 or GRMZM5G857459 or GRMZM5G870571 or GRMZM2G015654 or GRMZM5G870571 or GRMZM2G333274 or GRMZM5G870571 or GRMZM2G470010 or GRMZM5G870571 or GRMZM2G096268 or GRMZM5G870571 or GRMZM2G436950 or GRMZM5G870571 or GRMZM2G008159 or GRMZM5G870571 or GRMZM2G103128 or GRMZM5G870571 or GRMZM2G404762 or GRMZM5G870571 or GRMZM2G471594 or GRMZM5G870571 or GRMZM2G015983 or GRMZM5G870571 or GRMZM2G118312 or GRMZM5G870571 or GRMZM2G127184 or GRMZM5G870571 or GRMZM2G104032 or GRMZM5G870571 or GRMZM5G806735 or GRMZM5G858456 or GRMZM2G387087 or GRMZM5G858456 or GRMZM2G080696 or GRMZM5G858456 or GRMZM5G857459 or GRMZM5G858456 or GRMZM2G015654 or GRMZM5G858456 or GRMZM2G333274 or GRMZM5G858456 or GRMZM2G470010 or GRMZM5G858456 or GRMZM2G096268 or GRMZM5G858456 or GRMZM2G436950 or GRMZM5G858456 or GRMZM2G008159 or GRMZM5G858456 or GRMZM2G103128 or GRMZM5G858456 or GRMZM2G404762 or GRMZM5G858456 or GRMZM2G471594 or GRMZM5G858456 or GRMZM2G015983 or GRMZM5G858456 or GRMZM2G118312 or GRMZM5G858456 or GRMZM2G127184 or GRMZM5G858456 or GRMZM2G104032 or GRMZM5G858456 or GRMZM5G806735 or GRMZM2G387087 or GRMZM2G080696 or GRMZM2G387087 or GRMZM5G857459 or GRMZM2G387087 or GRMZM2G015654 or GRMZM2G387087 or GRMZM2G333274 or GRMZM2G387087 or GRMZM2G470010 or GRMZM2G387087 or GRMZM2G096268 or GRMZM2G387087 or GRMZM2G436950 or GRMZM2G387087 or GRMZM2G008159 or GRMZM2G387087 or GRMZM2G103128 or GRMZM2G387087 or GRMZM2G404762 or GRMZM2G387087 or GRMZM2G471594 or GRMZM2G387087 or GRMZM2G015983 or GRMZM2G387087 or GRMZM2G118312 or GRMZM2G387087 or GRMZM2G127184 or GRMZM2G387087 or GRMZM2G104032 or GRMZM2G387087 or GRMZM5G806735 or GRMZM2G080696 or GRMZM5G857459 or GRMZM2G080696 or GRMZM2G015654 or GRMZM2G080696 or GRMZM2G333274 or GRMZM2G080696 or GRMZM2G470010 or GRMZM2G080696 or GRMZM2G096268 or GRMZM2G080696 or GRMZM2G436950 or GRMZM2G080696 or GRMZM2G008159 or GRMZM2G080696 or GRMZM2G103128 or GRMZM2G080696 or GRMZM2G404762 or GRMZM2G080696 or GRMZM2G471594 or GRMZM2G080696 or GRMZM2G015983 or GRMZM2G080696 or GRMZM2G118312 or GRMZM2G080696 or GRMZM2G127184 or GRMZM2G080696 or GRMZM2G104032 or GRMZM2G080696 or GRMZM5G806735 or GRMZM5G857459 or GRMZM2G015654 or GRMZM5G857459 or GRMZM2G333274 or GRMZM5G857459 or GRMZM2G470010 or GRMZM5G857459 or GRMZM2G096268 or GRMZM5G857459 or GRMZM2G436950 or GRMZM5G857459 or GRMZM2G008159 or GRMZM5G857459 or GRMZM2G103128 or GRMZM5G857459 or GRMZM2G404762 or GRMZM5G857459 or GRMZM2G471594 or GRMZM5G857459 or GRMZM2G015983 or GRMZM5G857459 or GRMZM2G118312 or GRMZM5G857459 or GRMZM2G127184 or GRMZM5G857459 or GRMZM2G104032 or GRMZM5G857459 or GRMZM5G806735 or GRMZM2G015654 or GRMZM2G333274 or GRMZM2G015654 or GRMZM2G470010 or GRMZM2G015654 or GRMZM2G096268 or GRMZM2G015654 or GRMZM2G436950 or GRMZM2G015654 or GRMZM2G008159 or GRMZM2G015654 or GRMZM2G103128 or GRMZM2G015654 or GRMZM2G404762 or GRMZM2G015654 or GRMZM2G471594 or GRMZM2G015654 or GRMZM2G015983 or GRMZM2G015654 or GRMZM2G118312 or GRMZM2G015654 or GRMZM2G127184 or GRMZM2G015654 or GRMZM2G104032 or GRMZM2G015654 or GRMZM5G806735 or GRMZM2G333274 or GRMZM2G470010 or GRMZM2G333274 or GRMZM2G096268 or GRMZM2G333274 or GRMZM2G436950 or GRMZM2G333274 or GRMZM2G008159 or GRMZM2G333274 or GRMZM2G103128 or GRMZM2G333274 or GRMZM2G404762 or GRMZM2G333274 or GRMZM2G471594 or GRMZM2G333274 or GRMZM2G015983 or GRMZM2G333274 or GRMZM2G118312 or GRMZM2G333274 or GRMZM2G127184 or GRMZM2G333274 or GRMZM2G104032 or GRMZM2G333274 or GRMZM5G806735 or GRMZM2G470010 or GRMZM2G096268 or GRMZM2G470010 or GRMZM2G436950 or GRMZM2G470010 or GRMZM2G008159 or GRMZM2G470010 or GRMZM2G103128 or GRMZM2G470010 or GRMZM2G404762 or GRMZM2G470010 or GRMZM2G471594 or GRMZM2G470010 or GRMZM2G015983 or GRMZM2G470010 or GRMZM2G118312 or GRMZM2G470010 or GRMZM2G127184 or GRMZM2G470010 or GRMZM2G104032 or GRMZM2G470010 or GRMZM5G806735 or GRMZM2G096268 or GRMZM2G436950 or GRMZM2G096268 or GRMZM2G008159 or GRMZM2G096268 or GRMZM2G103128 or GRMZM2G096268 or GRMZM2G404762 or GRMZM2G096268 or GRMZM2G471594 or GRMZM2G096268 or GRMZM2G015983 or GRMZM2G096268 or GRMZM2G118312 or GRMZM2G096268 or GRMZM2G127184 or GRMZM2G096268 or GRMZM2G104032 or GRMZM2G096268 or GRMZM5G806735 or GRMZM2G436950 or GRMZM2G008159 or GRMZM2G436950 or GRMZM2G103128 or GRMZM2G436950 or GRMZM2G404762 or GRMZM2G436950 or GRMZM2G471594 or GRMZM2G436950 or GRMZM2G015983 or GRMZM2G436950 or GRMZM2G118312 or GRMZM2G436950 or GRMZM2G127184 or GRMZM2G436950 or GRMZM2G104032 or GRMZM2G436950 or GRMZM5G806735 or GRMZM2G008159 or GRMZM2G103128 or GRMZM2G008159 or GRMZM2G404762 or GRMZM2G008159 or GRMZM2G471594 or GRMZM2G008159 or GRMZM2G015983 or GRMZM2G008159 or GRMZM2G118312 or GRMZM2G008159 or GRMZM2G127184 or GRMZM2G008159 or GRMZM2G104032 or GRMZM2G008159 or GRMZM5G806735 or GRMZM2G103128 or GRMZM2G404762 or GRMZM2G103128 or GRMZM2G471594 or GRMZM2G103128 or GRMZM2G015983 or GRMZM2G103128 or GRMZM2G118312 or GRMZM2G103128 or GRMZM2G127184 or GRMZM2G103128 or GRMZM2G104032 or GRMZM2G103128 or GRMZM5G806735 or GRMZM2G404762 or GRMZM2G471594 or GRMZM2G404762 or GRMZM2G015983 or GRMZM2G404762 or GRMZM2G118312 or GRMZM2G404762 or GRMZM2G127184 or GRMZM2G404762 or GRMZM2G104032 or GRMZM2G404762 or GRMZM5G806735 or GRMZM2G471594 or GRMZM2G015983 or GRMZM2G471594 or GRMZM2G118312 or GRMZM2G471594 or GRMZM2G127184 or GRMZM2G471594 or GRMZM2G104032 or GRMZM2G471594 or GRMZM5G806735 or GRMZM2G015983 or GRMZM2G118312 or GRMZM2G015983 or GRMZM2G127184 or GRMZM2G015983 or GRMZM2G104032 or GRMZM2G015983 or GRMZM5G806735 or GRMZM2G118312 or GRMZM2G127184 or GRMZM2G118312 or GRMZM2G104032 or GRMZM2G118312 or GRMZM5G806735 or GRMZM2G127184 or GRMZM2G104032 or GRMZM2G127184 or GRMZM5G806735 or GRMZM2G104032 or GRMZM5G806735

2814. (rev) (R07060[c]_REV)
   GDP-L-Fucose + NADP -> GDP-4-Keto-6-L-Deoxygalactose + H+ + NADPH  (cytosol)
   Genes: GRMZM2G029856

2815. (fwd) (R07060[c]_FWD)
   GDP-4-Keto-6-L-Deoxygalactose + H+ + NADPH -> GDP-L-Fucose + NADP  (cytosol)
   Genes: GRMZM2G029856

2816. (fwd) (MR00041[c]_FWD)
   UDP-D-Xylose + N4-N-Acetyl-Beta-D-Glucosaminyl-12 -> N4-N-Acetyl-Beta-D-Glucosaminyl-X + H+ + UDP  (cytosol)
   Genes: GRMZM2G419267

2817. (rev) (MR00041[c]_REV)
   N4-N-Acetyl-Beta-D-Glucosaminyl-X + H+ + UDP -> UDP-D-Xylose + N4-N-Acetyl-Beta-D-Glucosaminyl-12  (cytosol)
   Genes: GRMZM2G419267

2818. (fwd) (MR00036[d]_FWD)
   GDP-L-Fucose + N4-N-Acetyl-Beta-D-Glucosaminyl-12 -> GDP + N4-N-Acetyl-Beta-D-Glucosaminyl-F + H+  (d)
   Genes: GRMZM2G103939 or GRMZM2G386463

2819. (rev) (MR00036[d]_REV)
   GDP + N4-N-Acetyl-Beta-D-Glucosaminyl-F + H+ -> GDP-L-Fucose + N4-N-Acetyl-Beta-D-Glucosaminyl-12  (d)
   Genes: GRMZM2G103939 or GRMZM2G386463

2820. GDP-L-fucose beta-D-galactosyl-R 2-fucosyltransferase (fwd) (R04081[d]_FWD)
   Beta-D-Galactosyl-R + GDP-L-Fucose -> Alpha-L-Fucosyl-1,2-Beta-D-Galactoside + H+ + GDP  (d)
   Genes: GRMZM5G870571 or GRMZM5G858456 or GRMZM5G870571 or GRMZM2G387087 or GRMZM5G870571 or GRMZM2G080696 or GRMZM5G870571 or GRMZM5G857459 or GRMZM5G870571 or GRMZM2G015654 or GRMZM5G870571 or GRMZM2G333274 or GRMZM5G870571 or GRMZM2G470010 or GRMZM5G870571 or GRMZM2G096268 or GRMZM5G870571 or GRMZM2G436950 or GRMZM5G870571 or GRMZM2G008159 or GRMZM5G870571 or GRMZM2G103128 or GRMZM5G870571 or GRMZM2G404762 or GRMZM5G870571 or GRMZM2G471594 or GRMZM5G870571 or GRMZM2G015983 or GRMZM5G870571 or GRMZM2G118312 or GRMZM5G870571 or GRMZM2G127184 or GRMZM5G870571 or GRMZM2G104032 or GRMZM5G870571 or GRMZM5G806735 or GRMZM5G858456 or GRMZM2G387087 or GRMZM5G858456 or GRMZM2G080696 or GRMZM5G858456 or GRMZM5G857459 or GRMZM5G858456 or GRMZM2G015654 or GRMZM5G858456 or GRMZM2G333274 or GRMZM5G858456 or GRMZM2G470010 or GRMZM5G858456 or GRMZM2G096268 or GRMZM5G858456 or GRMZM2G436950 or GRMZM5G858456 or GRMZM2G008159 or GRMZM5G858456 or GRMZM2G103128 or GRMZM5G858456 or GRMZM2G404762 or GRMZM5G858456 or GRMZM2G471594 or GRMZM5G858456 or GRMZM2G015983 or GRMZM5G858456 or GRMZM2G118312 or GRMZM5G858456 or GRMZM2G127184 or GRMZM5G858456 or GRMZM2G104032 or GRMZM5G858456 or GRMZM5G806735 or GRMZM2G387087 or GRMZM2G080696 or GRMZM2G387087 or GRMZM5G857459 or GRMZM2G387087 or GRMZM2G015654 or GRMZM2G387087 or GRMZM2G333274 or GRMZM2G387087 or GRMZM2G470010 or GRMZM2G387087 or GRMZM2G096268 or GRMZM2G387087 or GRMZM2G436950 or GRMZM2G387087 or GRMZM2G008159 or GRMZM2G387087 or GRMZM2G103128 or GRMZM2G387087 or GRMZM2G404762 or GRMZM2G387087 or GRMZM2G471594 or GRMZM2G387087 or GRMZM2G015983 or GRMZM2G387087 or GRMZM2G118312 or GRMZM2G387087 or GRMZM2G127184 or GRMZM2G387087 or GRMZM2G104032 or GRMZM2G387087 or GRMZM5G806735 or GRMZM2G080696 or GRMZM5G857459 or GRMZM2G080696 or GRMZM2G015654 or GRMZM2G080696 or GRMZM2G333274 or GRMZM2G080696 or GRMZM2G470010 or GRMZM2G080696 or GRMZM2G096268 or GRMZM2G080696 or GRMZM2G436950 or GRMZM2G080696 or GRMZM2G008159 or GRMZM2G080696 or GRMZM2G103128 or GRMZM2G080696 or GRMZM2G404762 or GRMZM2G080696 or GRMZM2G471594 or GRMZM2G080696 or GRMZM2G015983 or GRMZM2G080696 or GRMZM2G118312 or GRMZM2G080696 or GRMZM2G127184 or GRMZM2G080696 or GRMZM2G104032 or GRMZM2G080696 or GRMZM5G806735 or GRMZM5G857459 or GRMZM2G015654 or GRMZM5G857459 or GRMZM2G333274 or GRMZM5G857459 or GRMZM2G470010 or GRMZM5G857459 or GRMZM2G096268 or GRMZM5G857459 or GRMZM2G436950 or GRMZM5G857459 or GRMZM2G008159 or GRMZM5G857459 or GRMZM2G103128 or GRMZM5G857459 or GRMZM2G404762 or GRMZM5G857459 or GRMZM2G471594 or GRMZM5G857459 or GRMZM2G015983 or GRMZM5G857459 or GRMZM2G118312 or GRMZM5G857459 or GRMZM2G127184 or GRMZM5G857459 or GRMZM2G104032 or GRMZM5G857459 or GRMZM5G806735 or GRMZM2G015654 or GRMZM2G333274 or GRMZM2G015654 or GRMZM2G470010 or GRMZM2G015654 or GRMZM2G096268 or GRMZM2G015654 or GRMZM2G436950 or GRMZM2G015654 or GRMZM2G008159 or GRMZM2G015654 or GRMZM2G103128 or GRMZM2G015654 or GRMZM2G404762 or GRMZM2G015654 or GRMZM2G471594 or GRMZM2G015654 or GRMZM2G015983 or GRMZM2G015654 or GRMZM2G118312 or GRMZM2G015654 or GRMZM2G127184 or GRMZM2G015654 or GRMZM2G104032 or GRMZM2G015654 or GRMZM5G806735 or GRMZM2G333274 or GRMZM2G470010 or GRMZM2G333274 or GRMZM2G096268 or GRMZM2G333274 or GRMZM2G436950 or GRMZM2G333274 or GRMZM2G008159 or GRMZM2G333274 or GRMZM2G103128 or GRMZM2G333274 or GRMZM2G404762 or GRMZM2G333274 or GRMZM2G471594 or GRMZM2G333274 or GRMZM2G015983 or GRMZM2G333274 or GRMZM2G118312 or GRMZM2G333274 or GRMZM2G127184 or GRMZM2G333274 or GRMZM2G104032 or GRMZM2G333274 or GRMZM5G806735 or GRMZM2G470010 or GRMZM2G096268 or GRMZM2G470010 or GRMZM2G436950 or GRMZM2G470010 or GRMZM2G008159 or GRMZM2G470010 or GRMZM2G103128 or GRMZM2G470010 or GRMZM2G404762 or GRMZM2G470010 or GRMZM2G471594 or GRMZM2G470010 or GRMZM2G015983 or GRMZM2G470010 or GRMZM2G118312 or GRMZM2G470010 or GRMZM2G127184 or GRMZM2G470010 or GRMZM2G104032 or GRMZM2G470010 or GRMZM5G806735 or GRMZM2G096268 or GRMZM2G436950 or GRMZM2G096268 or GRMZM2G008159 or GRMZM2G096268 or GRMZM2G103128 or GRMZM2G096268 or GRMZM2G404762 or GRMZM2G096268 or GRMZM2G471594 or GRMZM2G096268 or GRMZM2G015983 or GRMZM2G096268 or GRMZM2G118312 or GRMZM2G096268 or GRMZM2G127184 or GRMZM2G096268 or GRMZM2G104032 or GRMZM2G096268 or GRMZM5G806735 or GRMZM2G436950 or GRMZM2G008159 or GRMZM2G436950 or GRMZM2G103128 or GRMZM2G436950 or GRMZM2G404762 or GRMZM2G436950 or GRMZM2G471594 or GRMZM2G436950 or GRMZM2G015983 or GRMZM2G436950 or GRMZM2G118312 or GRMZM2G436950 or GRMZM2G127184 or GRMZM2G436950 or GRMZM2G104032 or GRMZM2G436950 or GRMZM5G806735 or GRMZM2G008159 or GRMZM2G103128 or GRMZM2G008159 or GRMZM2G404762 or GRMZM2G008159 or GRMZM2G471594 or GRMZM2G008159 or GRMZM2G015983 or GRMZM2G008159 or GRMZM2G118312 or GRMZM2G008159 or GRMZM2G127184 or GRMZM2G008159 or GRMZM2G104032 or GRMZM2G008159 or GRMZM5G806735 or GRMZM2G103128 or GRMZM2G404762 or GRMZM2G103128 or GRMZM2G471594 or GRMZM2G103128 or GRMZM2G015983 or GRMZM2G103128 or GRMZM2G118312 or GRMZM2G103128 or GRMZM2G127184 or GRMZM2G103128 or GRMZM2G104032 or GRMZM2G103128 or GRMZM5G806735 or GRMZM2G404762 or GRMZM2G471594 or GRMZM2G404762 or GRMZM2G015983 or GRMZM2G404762 or GRMZM2G118312 or GRMZM2G404762 or GRMZM2G127184 or GRMZM2G404762 or GRMZM2G104032 or GRMZM2G404762 or GRMZM5G806735 or GRMZM2G471594 or GRMZM2G015983 or GRMZM2G471594 or GRMZM2G118312 or GRMZM2G471594 or GRMZM2G127184 or GRMZM2G471594 or GRMZM2G104032 or GRMZM2G471594 or GRMZM5G806735 or GRMZM2G015983 or GRMZM2G118312 or GRMZM2G015983 or GRMZM2G127184 or GRMZM2G015983 or GRMZM2G104032 or GRMZM2G015983 or GRMZM5G806735 or GRMZM2G118312 or GRMZM2G127184 or GRMZM2G118312 or GRMZM2G104032 or GRMZM2G118312 or GRMZM5G806735 or GRMZM2G127184 or GRMZM2G104032 or GRMZM2G127184 or GRMZM5G806735 or GRMZM2G104032 or GRMZM5G806735

2821. GDP-L-fucose beta-D-galactosyl-R 2-fucosyltransferase (rev) (R04081[d]_REV)
   Alpha-L-Fucosyl-1,2-Beta-D-Galactoside + H+ + GDP -> Beta-D-Galactosyl-R + GDP-L-Fucose  (d)
   Genes: GRMZM5G870571 or GRMZM5G858456 or GRMZM5G870571 or GRMZM2G387087 or GRMZM5G870571 or GRMZM2G080696 or GRMZM5G870571 or GRMZM5G857459 or GRMZM5G870571 or GRMZM2G015654 or GRMZM5G870571 or GRMZM2G333274 or GRMZM5G870571 or GRMZM2G470010 or GRMZM5G870571 or GRMZM2G096268 or GRMZM5G870571 or GRMZM2G436950 or GRMZM5G870571 or GRMZM2G008159 or GRMZM5G870571 or GRMZM2G103128 or GRMZM5G870571 or GRMZM2G404762 or GRMZM5G870571 or GRMZM2G471594 or GRMZM5G870571 or GRMZM2G015983 or GRMZM5G870571 or GRMZM2G118312 or GRMZM5G870571 or GRMZM2G127184 or GRMZM5G870571 or GRMZM2G104032 or GRMZM5G870571 or GRMZM5G806735 or GRMZM5G858456 or GRMZM2G387087 or GRMZM5G858456 or GRMZM2G080696 or GRMZM5G858456 or GRMZM5G857459 or GRMZM5G858456 or GRMZM2G015654 or GRMZM5G858456 or GRMZM2G333274 or GRMZM5G858456 or GRMZM2G470010 or GRMZM5G858456 or GRMZM2G096268 or GRMZM5G858456 or GRMZM2G436950 or GRMZM5G858456 or GRMZM2G008159 or GRMZM5G858456 or GRMZM2G103128 or GRMZM5G858456 or GRMZM2G404762 or GRMZM5G858456 or GRMZM2G471594 or GRMZM5G858456 or GRMZM2G015983 or GRMZM5G858456 or GRMZM2G118312 or GRMZM5G858456 or GRMZM2G127184 or GRMZM5G858456 or GRMZM2G104032 or GRMZM5G858456 or GRMZM5G806735 or GRMZM2G387087 or GRMZM2G080696 or GRMZM2G387087 or GRMZM5G857459 or GRMZM2G387087 or GRMZM2G015654 or GRMZM2G387087 or GRMZM2G333274 or GRMZM2G387087 or GRMZM2G470010 or GRMZM2G387087 or GRMZM2G096268 or GRMZM2G387087 or GRMZM2G436950 or GRMZM2G387087 or GRMZM2G008159 or GRMZM2G387087 or GRMZM2G103128 or GRMZM2G387087 or GRMZM2G404762 or GRMZM2G387087 or GRMZM2G471594 or GRMZM2G387087 or GRMZM2G015983 or GRMZM2G387087 or GRMZM2G118312 or GRMZM2G387087 or GRMZM2G127184 or GRMZM2G387087 or GRMZM2G104032 or GRMZM2G387087 or GRMZM5G806735 or GRMZM2G080696 or GRMZM5G857459 or GRMZM2G080696 or GRMZM2G015654 or GRMZM2G080696 or GRMZM2G333274 or GRMZM2G080696 or GRMZM2G470010 or GRMZM2G080696 or GRMZM2G096268 or GRMZM2G080696 or GRMZM2G436950 or GRMZM2G080696 or GRMZM2G008159 or GRMZM2G080696 or GRMZM2G103128 or GRMZM2G080696 or GRMZM2G404762 or GRMZM2G080696 or GRMZM2G471594 or GRMZM2G080696 or GRMZM2G015983 or GRMZM2G080696 or GRMZM2G118312 or GRMZM2G080696 or GRMZM2G127184 or GRMZM2G080696 or GRMZM2G104032 or GRMZM2G080696 or GRMZM5G806735 or GRMZM5G857459 or GRMZM2G015654 or GRMZM5G857459 or GRMZM2G333274 or GRMZM5G857459 or GRMZM2G470010 or GRMZM5G857459 or GRMZM2G096268 or GRMZM5G857459 or GRMZM2G436950 or GRMZM5G857459 or GRMZM2G008159 or GRMZM5G857459 or GRMZM2G103128 or GRMZM5G857459 or GRMZM2G404762 or GRMZM5G857459 or GRMZM2G471594 or GRMZM5G857459 or GRMZM2G015983 or GRMZM5G857459 or GRMZM2G118312 or GRMZM5G857459 or GRMZM2G127184 or GRMZM5G857459 or GRMZM2G104032 or GRMZM5G857459 or GRMZM5G806735 or GRMZM2G015654 or GRMZM2G333274 or GRMZM2G015654 or GRMZM2G470010 or GRMZM2G015654 or GRMZM2G096268 or GRMZM2G015654 or GRMZM2G436950 or GRMZM2G015654 or GRMZM2G008159 or GRMZM2G015654 or GRMZM2G103128 or GRMZM2G015654 or GRMZM2G404762 or GRMZM2G015654 or GRMZM2G471594 or GRMZM2G015654 or GRMZM2G015983 or GRMZM2G015654 or GRMZM2G118312 or GRMZM2G015654 or GRMZM2G127184 or GRMZM2G015654 or GRMZM2G104032 or GRMZM2G015654 or GRMZM5G806735 or GRMZM2G333274 or GRMZM2G470010 or GRMZM2G333274 or GRMZM2G096268 or GRMZM2G333274 or GRMZM2G436950 or GRMZM2G333274 or GRMZM2G008159 or GRMZM2G333274 or GRMZM2G103128 or GRMZM2G333274 or GRMZM2G404762 or GRMZM2G333274 or GRMZM2G471594 or GRMZM2G333274 or GRMZM2G015983 or GRMZM2G333274 or GRMZM2G118312 or GRMZM2G333274 or GRMZM2G127184 or GRMZM2G333274 or GRMZM2G104032 or GRMZM2G333274 or GRMZM5G806735 or GRMZM2G470010 or GRMZM2G096268 or GRMZM2G470010 or GRMZM2G436950 or GRMZM2G470010 or GRMZM2G008159 or GRMZM2G470010 or GRMZM2G103128 or GRMZM2G470010 or GRMZM2G404762 or GRMZM2G470010 or GRMZM2G471594 or GRMZM2G470010 or GRMZM2G015983 or GRMZM2G470010 or GRMZM2G118312 or GRMZM2G470010 or GRMZM2G127184 or GRMZM2G470010 or GRMZM2G104032 or GRMZM2G470010 or GRMZM5G806735 or GRMZM2G096268 or GRMZM2G436950 or GRMZM2G096268 or GRMZM2G008159 or GRMZM2G096268 or GRMZM2G103128 or GRMZM2G096268 or GRMZM2G404762 or GRMZM2G096268 or GRMZM2G471594 or GRMZM2G096268 or GRMZM2G015983 or GRMZM2G096268 or GRMZM2G118312 or GRMZM2G096268 or GRMZM2G127184 or GRMZM2G096268 or GRMZM2G104032 or GRMZM2G096268 or GRMZM5G806735 or GRMZM2G436950 or GRMZM2G008159 or GRMZM2G436950 or GRMZM2G103128 or GRMZM2G436950 or GRMZM2G404762 or GRMZM2G436950 or GRMZM2G471594 or GRMZM2G436950 or GRMZM2G015983 or GRMZM2G436950 or GRMZM2G118312 or GRMZM2G436950 or GRMZM2G127184 or GRMZM2G436950 or GRMZM2G104032 or GRMZM2G436950 or GRMZM5G806735 or GRMZM2G008159 or GRMZM2G103128 or GRMZM2G008159 or GRMZM2G404762 or GRMZM2G008159 or GRMZM2G471594 or GRMZM2G008159 or GRMZM2G015983 or GRMZM2G008159 or GRMZM2G118312 or GRMZM2G008159 or GRMZM2G127184 or GRMZM2G008159 or GRMZM2G104032 or GRMZM2G008159 or GRMZM5G806735 or GRMZM2G103128 or GRMZM2G404762 or GRMZM2G103128 or GRMZM2G471594 or GRMZM2G103128 or GRMZM2G015983 or GRMZM2G103128 or GRMZM2G118312 or GRMZM2G103128 or GRMZM2G127184 or GRMZM2G103128 or GRMZM2G104032 or GRMZM2G103128 or GRMZM5G806735 or GRMZM2G404762 or GRMZM2G471594 or GRMZM2G404762 or GRMZM2G015983 or GRMZM2G404762 or GRMZM2G118312 or GRMZM2G404762 or GRMZM2G127184 or GRMZM2G404762 or GRMZM2G104032 or GRMZM2G404762 or GRMZM5G806735 or GRMZM2G471594 or GRMZM2G015983 or GRMZM2G471594 or GRMZM2G118312 or GRMZM2G471594 or GRMZM2G127184 or GRMZM2G471594 or GRMZM2G104032 or GRMZM2G471594 or GRMZM5G806735 or GRMZM2G015983 or GRMZM2G118312 or GRMZM2G015983 or GRMZM2G127184 or GRMZM2G015983 or GRMZM2G104032 or GRMZM2G015983 or GRMZM5G806735 or GRMZM2G118312 or GRMZM2G127184 or GRMZM2G118312 or GRMZM2G104032 or GRMZM2G118312 or GRMZM5G806735 or GRMZM2G127184 or GRMZM2G104032 or GRMZM2G127184 or GRMZM5G806735 or GRMZM2G104032 or GRMZM5G806735

2822. (rev) (R07060[d]_REV)
   GDP-L-Fucose + NADP -> GDP-4-Keto-6-L-Deoxygalactose + H+ + NADPH  (d)
   Genes: GRMZM2G029856

2823. (fwd) (R07060[d]_FWD)
   GDP-4-Keto-6-L-Deoxygalactose + H+ + NADPH -> GDP-L-Fucose + NADP  (d)
   Genes: GRMZM2G029856

2824. (fwd) (MR00041[d]_FWD)
   UDP-D-Xylose + N4-N-Acetyl-Beta-D-Glucosaminyl-12 -> N4-N-Acetyl-Beta-D-Glucosaminyl-X + H+ + UDP  (d)
   Genes: GRMZM2G419267

2825. (rev) (MR00041[d]_REV)
   N4-N-Acetyl-Beta-D-Glucosaminyl-X + H+ + UDP -> UDP-D-Xylose + N4-N-Acetyl-Beta-D-Glucosaminyl-12  (d)
   Genes: GRMZM2G419267

2826. (fwd) (MR00046[c]_FWD)
   Ikb-Proteins + ATP -> Phosphorylated-Ikb-Proteins + ADP  (cytosol)
   Genes: (cka1 and cka2) or pk3 or cdpk1 or cdpk1

2827. (rev) (MR00046[c]_REV)
   Phosphorylated-Ikb-Proteins + ADP -> Ikb-Proteins + ATP  (cytosol)
   Genes: (cka1 and cka2) or pk3 or cdpk1 or cdpk1

2828. (fwd) (MR00046[d]_FWD)
   Ikb-Proteins + ATP -> Phosphorylated-Ikb-Proteins + ADP  (d)
   Genes: (cka1 and cka2) or pk3 or cdpk1 or cdpk1

2829. (rev) (MR00046[d]_REV)
   Phosphorylated-Ikb-Proteins + ADP -> Ikb-Proteins + ATP  (d)
   Genes: (cka1 and cka2) or pk3 or cdpk1 or cdpk1

2830. (fwd) (MR00047[c]_FWD)
   General-Protein-Substrates + ATP -> General-Phos-Protein-Substrates + ADP  (cytosol)
   Genes: (cka1 and cka2) or pk3 or cdpk1 or cdpk1

2831. (rev) (MR00047[c]_REV)
   General-Phos-Protein-Substrates + ADP -> General-Protein-Substrates + ATP  (cytosol)
   Genes: (cka1 and cka2) or pk3 or cdpk1 or cdpk1

2832. (rev) (MR00072[c]_REV)
   C16:0-Ffa + General-Protein-Substrates -> Palmitoyl-Proteins + H2O  (cytosol)
   Genes: GRMZM2G080521 or GRMZM5G830695 or GRMZM2G080521 or GRMZM2G093880 or GRMZM2G080521 or GRMZM2G374779 or GRMZM5G830695 or GRMZM2G093880 or GRMZM5G830695 or GRMZM2G374779 or GRMZM2G093880 or GRMZM2G374779

2833. (fwd) (MR00072[c]_FWD)
   Palmitoyl-Proteins + H2O -> C16:0-Ffa + General-Protein-Substrates  (cytosol)
   Genes: GRMZM2G080521 or GRMZM5G830695 or GRMZM2G080521 or GRMZM2G093880 or GRMZM2G080521 or GRMZM2G374779 or GRMZM5G830695 or GRMZM2G093880 or GRMZM5G830695 or GRMZM2G374779 or GRMZM2G093880 or GRMZM2G374779

2834. (fwd) (MR00117[c]_FWD)
   Charged-Arg-tRNAs + General-Protein-Substrates -> Arg-tRNAs + Protein-L-Arginine  (cytosol)
   Genes: GRMZM2G160556

2835. (rev) (MR00117[c]_REV)
   Arg-tRNAs + Protein-L-Arginine -> Charged-Arg-tRNAs + General-Protein-Substrates  (cytosol)
   Genes: GRMZM2G160556

2836. (fwd) (MR00050[c]_FWD)
   Phosphorylase-B + 2 ATP -> Phosphorylase-A + 2 ADP  (cytosol)
   Genes: GRMZM2G099002 or GRMZM5G847431 or GRMZM2G099002 or GRMZM2G112057 or GRMZM2G099002 or GRMZM2G030673 or GRMZM2G099002 or GRMZM2G028086 or GRMZM2G099002 or AC233871.1_FGP003 or GRMZM2G099002 or GRMZM2G178756 or GRMZM2G099002 or GRMZM2G088361 or GRMZM2G099002 or GRMZM2G097533 or GRMZM2G099002 or GRMZM2G167276 or GRMZM2G099002 or GRMZM2G099425 or GRMZM2G099002 or GRMZM2G032852 or GRMZM5G847431 or GRMZM2G112057 or GRMZM5G847431 or GRMZM2G030673 or GRMZM5G847431 or GRMZM2G028086 or GRMZM5G847431 or AC233871.1_FGP003 or GRMZM5G847431 or GRMZM2G178756 or GRMZM5G847431 or GRMZM2G088361 or GRMZM5G847431 or GRMZM2G097533 or GRMZM5G847431 or GRMZM2G167276 or GRMZM5G847431 or GRMZM2G099425 or GRMZM5G847431 or GRMZM2G032852 or GRMZM2G112057 or GRMZM2G030673 or GRMZM2G112057 or GRMZM2G028086 or GRMZM2G112057 or AC233871.1_FGP003 or GRMZM2G112057 or GRMZM2G178756 or GRMZM2G112057 or GRMZM2G088361 or GRMZM2G112057 or GRMZM2G097533 or GRMZM2G112057 or GRMZM2G167276 or GRMZM2G112057 or GRMZM2G099425 or GRMZM2G112057 or GRMZM2G032852 or GRMZM2G030673 or GRMZM2G028086 or GRMZM2G030673 or AC233871.1_FGP003 or GRMZM2G030673 or GRMZM2G178756 or GRMZM2G030673 or GRMZM2G088361 or GRMZM2G030673 or GRMZM2G097533 or GRMZM2G030673 or GRMZM2G167276 or GRMZM2G030673 or GRMZM2G099425 or GRMZM2G030673 or GRMZM2G032852 or GRMZM2G028086 or AC233871.1_FGP003 or GRMZM2G028086 or GRMZM2G178756 or GRMZM2G028086 or GRMZM2G088361 or GRMZM2G028086 or GRMZM2G097533 or GRMZM2G028086 or GRMZM2G167276 or GRMZM2G028086 or GRMZM2G099425 or GRMZM2G028086 or GRMZM2G032852 or AC233871.1_FGP003 or GRMZM2G178756 or AC233871.1_FGP003 or GRMZM2G088361 or AC233871.1_FGP003 or GRMZM2G097533 or AC233871.1_FGP003 or GRMZM2G167276 or AC233871.1_FGP003 or GRMZM2G099425 or AC233871.1_FGP003 or GRMZM2G032852 or GRMZM2G178756 or GRMZM2G088361 or GRMZM2G178756 or GRMZM2G097533 or GRMZM2G178756 or GRMZM2G167276 or GRMZM2G178756 or GRMZM2G099425 or GRMZM2G178756 or GRMZM2G032852 or GRMZM2G088361 or GRMZM2G097533 or GRMZM2G088361 or GRMZM2G167276 or GRMZM2G088361 or GRMZM2G099425 or GRMZM2G088361 or GRMZM2G032852 or GRMZM2G097533 or GRMZM2G167276 or GRMZM2G097533 or GRMZM2G099425 or GRMZM2G097533 or GRMZM2G032852 or GRMZM2G167276 or GRMZM2G099425 or GRMZM2G167276 or GRMZM2G032852 or GRMZM2G099425 or GRMZM2G032852

2837. (rev) (MR00050[c]_REV)
   Phosphorylase-A + 2 ADP -> Phosphorylase-B + 2 ATP  (cytosol)
   Genes: GRMZM2G099002 or GRMZM5G847431 or GRMZM2G099002 or GRMZM2G112057 or GRMZM2G099002 or GRMZM2G030673 or GRMZM2G099002 or GRMZM2G028086 or GRMZM2G099002 or AC233871.1_FGP003 or GRMZM2G099002 or GRMZM2G178756 or GRMZM2G099002 or GRMZM2G088361 or GRMZM2G099002 or GRMZM2G097533 or GRMZM2G099002 or GRMZM2G167276 or GRMZM2G099002 or GRMZM2G099425 or GRMZM2G099002 or GRMZM2G032852 or GRMZM5G847431 or GRMZM2G112057 or GRMZM5G847431 or GRMZM2G030673 or GRMZM5G847431 or GRMZM2G028086 or GRMZM5G847431 or AC233871.1_FGP003 or GRMZM5G847431 or GRMZM2G178756 or GRMZM5G847431 or GRMZM2G088361 or GRMZM5G847431 or GRMZM2G097533 or GRMZM5G847431 or GRMZM2G167276 or GRMZM5G847431 or GRMZM2G099425 or GRMZM5G847431 or GRMZM2G032852 or GRMZM2G112057 or GRMZM2G030673 or GRMZM2G112057 or GRMZM2G028086 or GRMZM2G112057 or AC233871.1_FGP003 or GRMZM2G112057 or GRMZM2G178756 or GRMZM2G112057 or GRMZM2G088361 or GRMZM2G112057 or GRMZM2G097533 or GRMZM2G112057 or GRMZM2G167276 or GRMZM2G112057 or GRMZM2G099425 or GRMZM2G112057 or GRMZM2G032852 or GRMZM2G030673 or GRMZM2G028086 or GRMZM2G030673 or AC233871.1_FGP003 or GRMZM2G030673 or GRMZM2G178756 or GRMZM2G030673 or GRMZM2G088361 or GRMZM2G030673 or GRMZM2G097533 or GRMZM2G030673 or GRMZM2G167276 or GRMZM2G030673 or GRMZM2G099425 or GRMZM2G030673 or GRMZM2G032852 or GRMZM2G028086 or AC233871.1_FGP003 or GRMZM2G028086 or GRMZM2G178756 or GRMZM2G028086 or GRMZM2G088361 or GRMZM2G028086 or GRMZM2G097533 or GRMZM2G028086 or GRMZM2G167276 or GRMZM2G028086 or GRMZM2G099425 or GRMZM2G028086 or GRMZM2G032852 or AC233871.1_FGP003 or GRMZM2G178756 or AC233871.1_FGP003 or GRMZM2G088361 or AC233871.1_FGP003 or GRMZM2G097533 or AC233871.1_FGP003 or GRMZM2G167276 or AC233871.1_FGP003 or GRMZM2G099425 or AC233871.1_FGP003 or GRMZM2G032852 or GRMZM2G178756 or GRMZM2G088361 or GRMZM2G178756 or GRMZM2G097533 or GRMZM2G178756 or GRMZM2G167276 or GRMZM2G178756 or GRMZM2G099425 or GRMZM2G178756 or GRMZM2G032852 or GRMZM2G088361 or GRMZM2G097533 or GRMZM2G088361 or GRMZM2G167276 or GRMZM2G088361 or GRMZM2G099425 or GRMZM2G088361 or GRMZM2G032852 or GRMZM2G097533 or GRMZM2G167276 or GRMZM2G097533 or GRMZM2G099425 or GRMZM2G097533 or GRMZM2G032852 or GRMZM2G167276 or GRMZM2G099425 or GRMZM2G167276 or GRMZM2G032852 or GRMZM2G099425 or GRMZM2G032852

2838. (fwd) (MR00050[d]_FWD)
   Phosphorylase-B + 2 ATP -> Phosphorylase-A + 2 ADP  (d)
   Genes: GRMZM2G099002 or GRMZM5G847431 or GRMZM2G099002 or GRMZM2G112057 or GRMZM2G099002 or GRMZM2G030673 or GRMZM2G099002 or GRMZM2G028086 or GRMZM2G099002 or AC233871.1_FGP003 or GRMZM2G099002 or GRMZM2G178756 or GRMZM2G099002 or GRMZM2G088361 or GRMZM2G099002 or GRMZM2G097533 or GRMZM2G099002 or GRMZM2G167276 or GRMZM2G099002 or GRMZM2G099425 or GRMZM2G099002 or GRMZM2G032852 or GRMZM5G847431 or GRMZM2G112057 or GRMZM5G847431 or GRMZM2G030673 or GRMZM5G847431 or GRMZM2G028086 or GRMZM5G847431 or AC233871.1_FGP003 or GRMZM5G847431 or GRMZM2G178756 or GRMZM5G847431 or GRMZM2G088361 or GRMZM5G847431 or GRMZM2G097533 or GRMZM5G847431 or GRMZM2G167276 or GRMZM5G847431 or GRMZM2G099425 or GRMZM5G847431 or GRMZM2G032852 or GRMZM2G112057 or GRMZM2G030673 or GRMZM2G112057 or GRMZM2G028086 or GRMZM2G112057 or AC233871.1_FGP003 or GRMZM2G112057 or GRMZM2G178756 or GRMZM2G112057 or GRMZM2G088361 or GRMZM2G112057 or GRMZM2G097533 or GRMZM2G112057 or GRMZM2G167276 or GRMZM2G112057 or GRMZM2G099425 or GRMZM2G112057 or GRMZM2G032852 or GRMZM2G030673 or GRMZM2G028086 or GRMZM2G030673 or AC233871.1_FGP003 or GRMZM2G030673 or GRMZM2G178756 or GRMZM2G030673 or GRMZM2G088361 or GRMZM2G030673 or GRMZM2G097533 or GRMZM2G030673 or GRMZM2G167276 or GRMZM2G030673 or GRMZM2G099425 or GRMZM2G030673 or GRMZM2G032852 or GRMZM2G028086 or AC233871.1_FGP003 or GRMZM2G028086 or GRMZM2G178756 or GRMZM2G028086 or GRMZM2G088361 or GRMZM2G028086 or GRMZM2G097533 or GRMZM2G028086 or GRMZM2G167276 or GRMZM2G028086 or GRMZM2G099425 or GRMZM2G028086 or GRMZM2G032852 or AC233871.1_FGP003 or GRMZM2G178756 or AC233871.1_FGP003 or GRMZM2G088361 or AC233871.1_FGP003 or GRMZM2G097533 or AC233871.1_FGP003 or GRMZM2G167276 or AC233871.1_FGP003 or GRMZM2G099425 or AC233871.1_FGP003 or GRMZM2G032852 or GRMZM2G178756 or GRMZM2G088361 or GRMZM2G178756 or GRMZM2G097533 or GRMZM2G178756 or GRMZM2G167276 or GRMZM2G178756 or GRMZM2G099425 or GRMZM2G178756 or GRMZM2G032852 or GRMZM2G088361 or GRMZM2G097533 or GRMZM2G088361 or GRMZM2G167276 or GRMZM2G088361 or GRMZM2G099425 or GRMZM2G088361 or GRMZM2G032852 or GRMZM2G097533 or GRMZM2G167276 or GRMZM2G097533 or GRMZM2G099425 or GRMZM2G097533 or GRMZM2G032852 or GRMZM2G167276 or GRMZM2G099425 or GRMZM2G167276 or GRMZM2G032852 or GRMZM2G099425 or GRMZM2G032852

2839. (rev) (MR00050[d]_REV)
   Phosphorylase-A + 2 ADP -> Phosphorylase-B + 2 ATP  (d)
   Genes: GRMZM2G099002 or GRMZM5G847431 or GRMZM2G099002 or GRMZM2G112057 or GRMZM2G099002 or GRMZM2G030673 or GRMZM2G099002 or GRMZM2G028086 or GRMZM2G099002 or AC233871.1_FGP003 or GRMZM2G099002 or GRMZM2G178756 or GRMZM2G099002 or GRMZM2G088361 or GRMZM2G099002 or GRMZM2G097533 or GRMZM2G099002 or GRMZM2G167276 or GRMZM2G099002 or GRMZM2G099425 or GRMZM2G099002 or GRMZM2G032852 or GRMZM5G847431 or GRMZM2G112057 or GRMZM5G847431 or GRMZM2G030673 or GRMZM5G847431 or GRMZM2G028086 or GRMZM5G847431 or AC233871.1_FGP003 or GRMZM5G847431 or GRMZM2G178756 or GRMZM5G847431 or GRMZM2G088361 or GRMZM5G847431 or GRMZM2G097533 or GRMZM5G847431 or GRMZM2G167276 or GRMZM5G847431 or GRMZM2G099425 or GRMZM5G847431 or GRMZM2G032852 or GRMZM2G112057 or GRMZM2G030673 or GRMZM2G112057 or GRMZM2G028086 or GRMZM2G112057 or AC233871.1_FGP003 or GRMZM2G112057 or GRMZM2G178756 or GRMZM2G112057 or GRMZM2G088361 or GRMZM2G112057 or GRMZM2G097533 or GRMZM2G112057 or GRMZM2G167276 or GRMZM2G112057 or GRMZM2G099425 or GRMZM2G112057 or GRMZM2G032852 or GRMZM2G030673 or GRMZM2G028086 or GRMZM2G030673 or AC233871.1_FGP003 or GRMZM2G030673 or GRMZM2G178756 or GRMZM2G030673 or GRMZM2G088361 or GRMZM2G030673 or GRMZM2G097533 or GRMZM2G030673 or GRMZM2G167276 or GRMZM2G030673 or GRMZM2G099425 or GRMZM2G030673 or GRMZM2G032852 or GRMZM2G028086 or AC233871.1_FGP003 or GRMZM2G028086 or GRMZM2G178756 or GRMZM2G028086 or GRMZM2G088361 or GRMZM2G028086 or GRMZM2G097533 or GRMZM2G028086 or GRMZM2G167276 or GRMZM2G028086 or GRMZM2G099425 or GRMZM2G028086 or GRMZM2G032852 or AC233871.1_FGP003 or GRMZM2G178756 or AC233871.1_FGP003 or GRMZM2G088361 or AC233871.1_FGP003 or GRMZM2G097533 or AC233871.1_FGP003 or GRMZM2G167276 or AC233871.1_FGP003 or GRMZM2G099425 or AC233871.1_FGP003 or GRMZM2G032852 or GRMZM2G178756 or GRMZM2G088361 or GRMZM2G178756 or GRMZM2G097533 or GRMZM2G178756 or GRMZM2G167276 or GRMZM2G178756 or GRMZM2G099425 or GRMZM2G178756 or GRMZM2G032852 or GRMZM2G088361 or GRMZM2G097533 or GRMZM2G088361 or GRMZM2G167276 or GRMZM2G088361 or GRMZM2G099425 or GRMZM2G088361 or GRMZM2G032852 or GRMZM2G097533 or GRMZM2G167276 or GRMZM2G097533 or GRMZM2G099425 or GRMZM2G097533 or GRMZM2G032852 or GRMZM2G167276 or GRMZM2G099425 or GRMZM2G167276 or GRMZM2G032852 or GRMZM2G099425 or GRMZM2G032852

2840. (fwd) (MR00054[c]_FWD)
   Mitogen-Activated-Protein-Kinase-Kinase + ATP -> Mitogen-Act-Protein-Kinase-Kinase-P + ADP  (cytosol)
   Genes: (cka1 and cka2) or pk3 or cdpk1 or cdpk1

2841. (rev) (MR00054[c]_REV)
   Mitogen-Act-Protein-Kinase-Kinase-P + ADP -> Mitogen-Activated-Protein-Kinase-Kinase + ATP  (cytosol)
   Genes: (cka1 and cka2) or pk3 or cdpk1 or cdpk1

2842. (fwd) (MR00054[d]_FWD)
   Mitogen-Activated-Protein-Kinase-Kinase + ATP -> Mitogen-Act-Protein-Kinase-Kinase-P + ADP  (d)
   Genes: (cka1 and cka2) or pk3 or cdpk1 or cdpk1

2843. (rev) (MR00054[d]_REV)
   Mitogen-Act-Protein-Kinase-Kinase-P + ADP -> Mitogen-Activated-Protein-Kinase-Kinase + ATP  (d)
   Genes: (cka1 and cka2) or pk3 or cdpk1 or cdpk1

2844. (fwd) (MR00055[c]_FWD)
   Receptor-Proteins + ATP -> Phosphorylated-Receptor-Proteins + ADP  (cytosol)
   Genes: (cka1 and cka2) or GRMZM2G015933 or GRMZM2G145440 or pk3 or cdpk1 or cdpk1

2845. (rev) (MR00055[c]_REV)
   Phosphorylated-Receptor-Proteins + ADP -> Receptor-Proteins + ATP  (cytosol)
   Genes: (cka1 and cka2) or GRMZM2G015933 or GRMZM2G145440 or pk3 or cdpk1 or cdpk1

2846. (fwd) (MR00055[d]_FWD)
   Receptor-Proteins + ATP -> Phosphorylated-Receptor-Proteins + ADP  (d)
   Genes: (cka1 and cka2) or GRMZM2G015933 or GRMZM2G145440 or pk3 or cdpk1 or cdpk1

2847. (rev) (MR00055[d]_REV)
   Phosphorylated-Receptor-Proteins + ADP -> Receptor-Proteins + ATP  (d)
   Genes: (cka1 and cka2) or GRMZM2G015933 or GRMZM2G145440 or pk3 or cdpk1 or cdpk1

2848. (fwd) (MR00056[c]_FWD)
   Fas-Activated-Ser-Thre-Protein + ATP -> Fas-Activated-Ser-Thre-Protein-P + ADP  (cytosol)
   Genes: (cka1 and cka2) or pk3 or cdpk1 or cdpk1

2849. (rev) (MR00056[c]_REV)
   Fas-Activated-Ser-Thre-Protein-P + ADP -> Fas-Activated-Ser-Thre-Protein + ATP  (cytosol)
   Genes: (cka1 and cka2) or pk3 or cdpk1 or cdpk1

2850. (fwd) (MR00056[d]_FWD)
   Fas-Activated-Ser-Thre-Protein + ATP -> Fas-Activated-Ser-Thre-Protein-P + ADP  (d)
   Genes: (cka1 and cka2) or pk3 or cdpk1 or cdpk1

2851. (rev) (MR00056[d]_REV)
   Fas-Activated-Ser-Thre-Protein-P + ADP -> Fas-Activated-Ser-Thre-Protein + ATP  (d)
   Genes: (cka1 and cka2) or pk3 or cdpk1 or cdpk1

2852. (fwd) (MR00057[c]_FWD)
   Goodpasture-Antigen-Binding-Protein + ATP -> Goodpasture-Antigen-Binding-Protein-P + ADP  (cytosol)
   Genes: (cka1 and cka2) or pk3 or cdpk1 or cdpk1

2853. (rev) (MR00057[c]_REV)
   Goodpasture-Antigen-Binding-Protein-P + ADP -> Goodpasture-Antigen-Binding-Protein + ATP  (cytosol)
   Genes: (cka1 and cka2) or pk3 or cdpk1 or cdpk1

2854. (fwd) (MR00057[d]_FWD)
   Goodpasture-Antigen-Binding-Protein + ATP -> Goodpasture-Antigen-Binding-Protein-P + ADP  (d)
   Genes: (cka1 and cka2) or pk3 or cdpk1 or cdpk1

2855. (rev) (MR00057[d]_REV)
   Goodpasture-Antigen-Binding-Protein-P + ADP -> Goodpasture-Antigen-Binding-Protein + ATP  (d)
   Genes: (cka1 and cka2) or pk3 or cdpk1 or cdpk1

2856. (fwd) (MR00062[c]_FWD)
   Phospho-Alpha-Glucans + H2O + ATP -> O-Phospho-Phospho-Alpha-Glucans + AMP + Orthophosphate  (cytosol)
   Genes: GRMZM2G040968

2857. (rev) (MR00062[c]_REV)
   O-Phospho-Phospho-Alpha-Glucans + AMP + Orthophosphate -> Phospho-Alpha-Glucans + H2O + ATP  (cytosol)
   Genes: GRMZM2G040968

2858. (fwd) (MR00062[d]_FWD)
   Phospho-Alpha-Glucans + H2O + ATP -> O-Phospho-Phospho-Alpha-Glucans + AMP + Orthophosphate  (d)
   Genes: GRMZM2G040968

2859. (rev) (MR00062[d]_REV)
   O-Phospho-Phospho-Alpha-Glucans + AMP + Orthophosphate -> Phospho-Alpha-Glucans + H2O + ATP  (d)
   Genes: GRMZM2G040968

2860. (fwd) (MR00073[c]_FWD)
   RNAse-Iii-Mrna-Processing-Substrate -> 2 Ssrnas + RNAse-Iii-Processing-Product-Mrna  (cytosol)
   Genes: GRMZM2G160473 or GRMZM2G024466 or GRMZM2G160473 or GRMZM2G044997 or GRMZM2G160473 or GRMZM2G121783 or GRMZM2G160473 or GRMZM2G384338 or GRMZM2G160473 or GRMZM2G301405 or GRMZM2G160473 or GRMZM2G001631 or GRMZM2G160473 or GRMZM2G445057 or GRMZM2G160473 or GRMZM5G814985 or GRMZM2G160473 or RNC1 or GRMZM2G160473 or GRMZM2G040762 or GRMZM2G160473 or GRMZM2G101105 or GRMZM2G160473 or GRMZM2G413853 or GRMZM2G024466 or GRMZM2G044997 or GRMZM2G024466 or GRMZM2G121783 or GRMZM2G024466 or GRMZM2G384338 or GRMZM2G024466 or GRMZM2G301405 or GRMZM2G024466 or GRMZM2G001631 or GRMZM2G024466 or GRMZM2G445057 or GRMZM2G024466 or GRMZM5G814985 or GRMZM2G024466 or RNC1 or GRMZM2G024466 or GRMZM2G040762 or GRMZM2G024466 or GRMZM2G101105 or GRMZM2G024466 or GRMZM2G413853 or GRMZM2G044997 or GRMZM2G121783 or GRMZM2G044997 or GRMZM2G384338 or GRMZM2G044997 or GRMZM2G301405 or GRMZM2G044997 or GRMZM2G001631 or GRMZM2G044997 or GRMZM2G445057 or GRMZM2G044997 or GRMZM5G814985 or GRMZM2G044997 or RNC1 or GRMZM2G044997 or GRMZM2G040762 or GRMZM2G044997 or GRMZM2G101105 or GRMZM2G044997 or GRMZM2G413853 or GRMZM2G121783 or GRMZM2G384338 or GRMZM2G121783 or GRMZM2G301405 or GRMZM2G121783 or GRMZM2G001631 or GRMZM2G121783 or GRMZM2G445057 or GRMZM2G121783 or GRMZM5G814985 or GRMZM2G121783 or RNC1 or GRMZM2G121783 or GRMZM2G040762 or GRMZM2G121783 or GRMZM2G101105 or GRMZM2G121783 or GRMZM2G413853 or GRMZM2G384338 or GRMZM2G301405 or GRMZM2G384338 or GRMZM2G001631 or GRMZM2G384338 or GRMZM2G445057 or GRMZM2G384338 or GRMZM5G814985 or GRMZM2G384338 or RNC1 or GRMZM2G384338 or GRMZM2G040762 or GRMZM2G384338 or GRMZM2G101105 or GRMZM2G384338 or GRMZM2G413853 or GRMZM2G301405 or GRMZM2G001631 or GRMZM2G301405 or GRMZM2G445057 or GRMZM2G301405 or GRMZM5G814985 or GRMZM2G301405 or RNC1 or GRMZM2G301405 or GRMZM2G040762 or GRMZM2G301405 or GRMZM2G101105 or GRMZM2G301405 or GRMZM2G413853 or GRMZM2G001631 or GRMZM2G445057 or GRMZM2G001631 or GRMZM5G814985 or GRMZM2G001631 or RNC1 or GRMZM2G001631 or GRMZM2G040762 or GRMZM2G001631 or GRMZM2G101105 or GRMZM2G001631 or GRMZM2G413853 or GRMZM2G445057 or GRMZM5G814985 or GRMZM2G445057 or RNC1 or GRMZM2G445057 or GRMZM2G040762 or GRMZM2G445057 or GRMZM2G101105 or GRMZM2G445057 or GRMZM2G413853 or GRMZM5G814985 or RNC1 or GRMZM5G814985 or GRMZM2G040762 or GRMZM5G814985 or GRMZM2G101105 or GRMZM5G814985 or GRMZM2G413853 or RNC1 or GRMZM2G040762 or RNC1 or GRMZM2G101105 or RNC1 or GRMZM2G413853 or GRMZM2G040762 or GRMZM2G101105 or GRMZM2G040762 or GRMZM2G413853 or GRMZM2G101105 or GRMZM2G413853